One subsystem of GCA_013304445.1 (dienerlab/2026_strain_course), a genome-scale metabolic model of an organism or community that the file does not name: 21 reactions and 4 genes.

1. ATP:2'-deoxy-5-hydroxymethylcytidine-5'-diphosphate phosphotransferase, EC 2.7.4.6
   ATP + 2'-Deoxy-5-hydroxymethylcytidine-5'-diphosphate <=> ADP + 2'-Deoxy-5-hydroxymethylcytidine-5'-triphosphate  (cytosol)
   Genes: JAAITA010000003_1_140

2. ATP:UDP phosphotransferase, EC 2.7.4.6
   ATP + UDP <=> ADP + UTP  (cytosol)
   Genes: JAAITA010000003_1_140

3. Anaerobic Uridine desoxribonucleotide-triphosphate reductase, EC 1.1.98.6
   H+ + Formate + UTP => H2O + CO2 + dUTP  (cytosol)
   Genes: JAAITA010000003_1_219

4. ATP:dUDP phosphotransferase, EC 2.7.4.6
   ATP + dUDP <=> ADP + dUTP  (cytosol)
   Genes: JAAITA010000003_1_140

5. ATP:GDP phosphotransferase, EC 2.7.4.6
   ATP + GDP <=> ADP + GTP  (cytosol)
   Genes: JAAITA010000003_1_140

6. ATP:nucleoside-diphosphate phosphotransferase, EC 2.7.4.6
   ATP + NDP <=> ADP + NTP  (cytosol)
   Genes: JAAITA010000003_1_140

7. ATP:CDP phosphotransferase, EC 2.7.4.6
   ATP + CDP <=> ADP + CTP  (cytosol)
   Genes: JAAITA010000003_1_140

8. Anaerobic Cytosine desoxribonucleotide-triphosphate reductase, EC 1.1.98.6
   H+ + Formate + CTP => H2O + CO2 + dCTP  (cytosol)
   Genes: JAAITA010000003_1_219

9. ATP:dCDP phosphotransferase, EC 2.7.4.6
   ATP + dCDP <=> ADP + dCTP  (cytosol)
   Genes: JAAITA010000003_1_140

10. ATP:IDP phosphotransferase, EC 2.7.4.6
   ATP + IDP <=> ADP + ITP  (cytosol)
   Genes: JAAITA010000003_1_140

11. ATP:dTDP phosphotransferase, EC 2.7.4.6
   ATP + dTDP <=> ADP + TTP  (cytosol)
   Genes: JAAITA010000003_1_140

12. ATP:dIDP phosphotransferase, EC 2.7.4.6
   ATP + dIDP <=> ADP + dITP  (cytosol)
   Genes: JAAITA010000003_1_140

13. Anaerobic Adenosine desoxribonucleotide-triphosphate reductase, EC 1.1.98.6
   H+ + ATP + Formate => H2O + CO2 + dATP  (cytosol)
   Genes: JAAITA010000003_1_219

14. ATP:dADP phosphotransferase, EC 2.7.4.6
   ATP + dADP <=> ADP + dATP  (cytosol)
   Genes: JAAITA010000003_1_140

15. Anaerobic Guanine desoxribonucleotide-triphosphate reductase, EC 1.1.98.6
   H+ + Formate + GTP => H2O + CO2 + dGTP  (cytosol)
   Genes: JAAITA010000003_1_219

16. ATP:dGDP phosphotransferase, EC 2.7.4.6
   ATP + dGDP <=> ADP + dGTP  (cytosol)
   Genes: JAAITA010000003_1_140

17. 2'-Deoxyadenosine 5'-diphosphate:oxidized-thioredoxin 2'-oxidoreductase, EC 1.17.4.1
   ADP + trdrd => H2O + dADP + trdox  (cytosol)
   Genes: JAAITA010000001_1_115 and JAAITA010000001_1_116

18. 2'-Deoxyribonucleoside diphosphate:oxidized-thioredoxin 2'-oxidoreductase, EC 1.17.4.1
   H2O + trdox + 2'-Deoxyribonucleoside diphosphate <=> trdrd + Ribonucleoside diphosphate  (cytosol)
   Genes: JAAITA010000001_1_115 and JAAITA010000001_1_116

19. 2'-Deoxyguanosine 5'-diphosphate:oxidized-thioredoxin 2'-oxidoreductase, EC 1.17.4.1
   GDP + trdrd => H2O + dGDP + trdox  (cytosol)
   Genes: JAAITA010000001_1_115 and JAAITA010000001_1_116

20. 2'-Deoxyuridine 5'-diphosphate:oxidized-thioredoxin 2'-oxidoreductase, EC 1.17.4.1
   UDP + trdrd => H2O + dUDP + trdox  (cytosol)
   Genes: JAAITA010000001_1_115 and JAAITA010000001_1_116

21. 2'-Deoxycytidine diphosphate:oxidized-thioredoxin 2'-oxidoreductase, EC 1.17.4.1
   CDP + trdrd => H2O + dCDP + trdox  (cytosol)
   Genes: JAAITA010000001_1_115 and JAAITA010000001_1_116

Genes: JAAITA010000003_1_140, JAAITA010000001_1_115, JAAITA010000001_1_116, JAAITA010000003_1_219

Subsystem: adenosine deoxyribonucleotides de novo biosynthesis II